BP (cumbof/muODE), a genome-scale metabolic model of an organism or community that the file does not name: subsystems with one or two reactions (part 2 of 3)

4-hydroxy-2(1H)-quinolone biosynthesis
- NH3 + Chorismate -> Pyruvate + H+ + H2O + Anthranilate in the cytosol. chorismate pyruvate-lyase (amino-accepting; anthranilate-forming) (EC 4.1.3.27), encoded by ABXX02000003_1_311 and ABXX02000004_1_52.
- L-Glutamine + Chorismate -> Pyruvate + H+ + L-Glutamate + Anthranilate in the cytosol. Chorismate pyruvate-lyase (amino-accepting) (EC 4.1.3.27), encoded by ABXX02000003_1_311 and ABXX02000004_1_52.

glycerol degradation V
- NAD + Glycerol <-> H+ + NADH + Glycerone in the cytosol. glycerol:NAD+ 2-oxidoreductase (EC 1.1.1.6), encoded by ABXX02000001_1_194.

glycerol degradation II
- NAD + Glycerol <-> H+ + NADH + Glycerone in the cytosol. glycerol:NAD+ 2-oxidoreductase (EC 1.1.1.6), encoded by ABXX02000001_1_194.

cytidine-5'-diphosphate-glycerol biosynthesis
- NAD + Glycerol <-> H+ + NADH + D-Glyceraldehyde in the cytosol. Glycerol:NAD+ oxidoreductase (EC 1.1.1.1), encoded by ABXX02000001_1_194 or ABXX02000001_1_288 or ABXX02000001_1_387 or ABXX02000002_1_301.

PRPP biosynthesis
- ATP + ribose-5-phosphate -> H+ + AMP + PRPP in the cytosol. ATP:D-ribose-5-phosphate diphosphotransferase (EC 2.7.6.1), encoded by ABXX02000003_1_324 or ABXX02000005_1_27.
- ATP + alpha-D-Ribose 5-phosphate -> H+ + AMP + PRPP in the cytosol. ATP:D-ribose-5-phosphate diphosphotransferase (EC 2.7.6.1), encoded by ABXX02000003_1_324 or ABXX02000005_1_27.

RIB5PISOM-RXN-PWY
- ribose-5-phosphate <-> D-Ribulose5-phosphate in the cytosol. D-ribose-5-phosphate aldose-ketose-isomerase (EC 5.3.1.6), encoded by ABXX02000001_1_247.
- alpha-D-Ribose 5-phosphate <-> D-Ribulose5-phosphate in the cytosol. D-ribose-5-phosphate aldose-ketose-isomerase (EC 5.3.1.6), encoded by ABXX02000001_1_247.

purine ribonucleosides degradation
- Ribose 1-phosphate <-> ribose-5-phosphate in the cytosol. D-Ribose 1,5-phosphomutase (EC 5.4.2.2), encoded by ABXX02000001_1_243.
- Ribose 1-phosphate <-> alpha-D-Ribose 5-phosphate in the cytosol. D-Ribose 1,5-phosphomutase (EC 5.4.2.2), encoded by ABXX02000001_1_243.

GAPDHSYNEC-RXN-PWY
- Phosphate + NAD + Glyceraldehyde3-phosphate <-> H+ + NADH + 1,3-Bisphospho-D-glycerate in the cytosol. D-Glyceraldehyde-3-phosphate:NAD+ oxidoreductase(phosphorylating) (EC 1.2.1.12), encoded by ABXX02000002_1_85.
- H+ + NADPH + 1,3-Bisphospho-D-glycerate -> Phosphate + NADP + Glyceraldehyde3-phosphate in the cytosol. D-Glyceraldehyde-3-phosphate:NADP+ oxidoreductase(phosphorylating) (EC 1.2.1.13), encoded by ABXX02000002_1_85.

pyrimidine ribonucleosides salvage II
- H2O + Uridine <-> Uracil + D-Ribose in the cytosol. Uridine ribohydrolase (EC 3.2.2.3), encoded by ABXX02000001_1_52 or ABXX02000002_1_171 or ABXX02000005_1_24 or ABXX02000006_1_50.
- H2O + Uridine <-> Uracil + beta-D-Ribofuranose in the cytosol. Uridine ribohydrolase (EC 3.2.2.3), encoded by ABXX02000001_1_52 or ABXX02000002_1_171 or ABXX02000005_1_24 or ABXX02000006_1_50.

mevalonate pathway II (archaea)
- Isopentenyldiphosphate <-> DMAPP in the cytosol. Isopentenyl-diphosphate delta3-delta2-isomerase (EC 5.3.3.2), no gene assigned.
- Isopentenyl phosphate <-> DMAP in the cytosol. Isopentenyl phosphate isomerase (EC 5.3.3.2), no gene assigned.

bisabolene biosynthesis (engineered)
- Isopentenyldiphosphate <-> DMAPP in the cytosol. Isopentenyl-diphosphate delta3-delta2-isomerase (EC 5.3.3.2), no gene assigned.
- Isopentenyl phosphate <-> DMAP in the cytosol. Isopentenyl phosphate isomerase (EC 5.3.3.2), no gene assigned.

isoprene biosynthesis II (engineered)
- Isopentenyldiphosphate <-> DMAPP in the cytosol. Isopentenyl-diphosphate delta3-delta2-isomerase (EC 5.3.3.2), no gene assigned.
- Isopentenyl phosphate <-> DMAP in the cytosol. Isopentenyl phosphate isomerase (EC 5.3.3.2), no gene assigned.

mevalonate pathway I
- Isopentenyldiphosphate <-> DMAPP in the cytosol. Isopentenyl-diphosphate delta3-delta2-isomerase (EC 5.3.3.2), no gene assigned.
- Isopentenyl phosphate <-> DMAP in the cytosol. Isopentenyl phosphate isomerase (EC 5.3.3.2), no gene assigned.

inosine 5'-phosphate degradation
- H2O + NAD + IMP <-> H+ + NADH + XMP in the cytosol. IMP:NAD+ oxidoreductase (EC 1.1.1.205), encoded by ABXX02000001_1_136.
- H2O + NAD + 6-Thioinosine 5'-monophosphate <-> H+ + NADH + 6-Thioxanthine 5'-monophosphate in the cytosol. 6-thioinosine 5'-monophosphate:NAD+ oxidoreductase (EC 1.1.1.205), encoded by ABXX02000001_1_136.

formaldehyde oxidation VII (THF pathway)
- NADP + 5-10-Methylenetetrahydrofolate <-> NADPH + 5-10-Methenyltetrahydrofolate in the cytosol. 5,10-methylenetetrahydrofolate:NADP+ oxidoreductase (EC 1.5.1.5), encoded by ABXX02000003_1_68.
- H2O + 5-10-Methenyltetrahydrofolate <-> H+ + 10-Formyltetrahydrofolate in the cytosol. 5,10-Methenyltetrahydrofolate 5-hydrolase(decyclizing) (EC 3.5.4.9), encoded by ABXX02000003_1_68.

xanthine and xanthosine salvage
- PRPP + Guanine -> H+ + PPi + GMP in the cytosol. GMP:diphosphate 5-phospho-alpha-D-ribosyltransferase (EC 2.4.2.22), encoded by ABXX02000003_1_293.
- PRPP + XAN -> H+ + PPi + XMP in the cytosol. XMP:pyrophosphate phosphoribosyltransferase (EC 2.4.2.22), encoded by ABXX02000003_1_104.

autoinducer AI-2 biosynthesis I
- H2O + S-Ribosylhomocysteine <-> Homocysteine + D-Ribose in the cytosol. S-(5-deoxy-D-ribos-5-yl)-L-homocysteine homocysteine-lyase (EC 4.4.1.21), encoded by ABXX02000001_1_91.
- S-Ribosylhomocysteine <-> Homocysteine + 4-5-dihydroxy-2-3-pentanedione in the cytosol. S-ribosylhomocysteine lyase (EC 4.4.1.21), encoded by ABXX02000001_1_91.

autoinducer AI-2 biosynthesis II (Vibrio)
- H2O + S-Ribosylhomocysteine <-> Homocysteine + D-Ribose in the cytosol. S-(5-deoxy-D-ribos-5-yl)-L-homocysteine homocysteine-lyase (EC 4.4.1.21), encoded by ABXX02000001_1_91.
- S-Ribosylhomocysteine <-> Homocysteine + 4-5-dihydroxy-2-3-pentanedione in the cytosol. S-ribosylhomocysteine lyase (EC 4.4.1.21), encoded by ABXX02000001_1_91.

CMP-2-keto-3-deoxy-D-glycero-D-galacto-nononate biosynthesis
- ATP + D-Mannose -> H+ + ADP + D-mannose-6-phosphate in the cytosol. ATP:D-mannose 6-phosphotransferase (EC 2.7.1.1, 2.7.1.2), encoded by ABXX02000003_1_392.

PWY3O-1743
- ATP + D-Mannose -> H+ + ADP + D-mannose-6-phosphate in the cytosol. ATP:D-mannose 6-phosphotransferase (EC 2.7.1.1, 2.7.1.2), encoded by ABXX02000003_1_392.

ARGDEGRAD-PWY2
- Carbamoylphosphate + Ornithine -> H+ + Phosphate + Citrulline in the cytosol. Carbamoyl-phosphate:L-ornithine carbamoyltransferase (EC 2.1.3.3), encoded by ABXX02000003_1_361.

L-citrulline degradation
- Carbamoylphosphate + Ornithine -> H+ + Phosphate + Citrulline in the cytosol. Carbamoyl-phosphate:L-ornithine carbamoyltransferase (EC 2.1.3.3), encoded by ABXX02000003_1_361.

aminopropanol phosphate biosynthesis II
- NAD + L-Threonine -> H+ + NADH + L-2-Amino-acetoacetate in the cytosol. L-Threonine:NAD+ oxidoreductase (EC 1.1.1.103), encoded by ABXX02000001_1_194.

L-threonine degradation II
- NAD + L-Threonine -> H+ + NADH + L-2-Amino-acetoacetate in the cytosol. L-Threonine:NAD+ oxidoreductase (EC 1.1.1.103), encoded by ABXX02000001_1_194.

L-threonine biosynthesis
- H2O + O-Phospho-L-homoserine <-> Phosphate + L-Threonine in the cytosol. O-phospho-L-homoserine phosphate-lyase (adding water;L-threonine-forming) (EC 4.2.3.1), encoded by ABXX02000003_1_329.
- H2O + 4-(Phosphonooxy)-threonine <-> Phosphate + 4-Hydroxy-L-threonine in the cytosol. O-Phospho-4-hydroxy-L-threonine phospho-lyase (adding water) (EC 4.2.3.1), encoded by ABXX02000003_1_329.

UDP-beta-L-arabinose biosynthesis I (from UDP-alpha-D-xylose)
- UDP-L-arabinose <-> UDP-xylose in the cytosol. UDP-L-arabinose 4-epimerase (EC 5.1.3.5), encoded by ABXX02000001_1_205.

succinoglycan biosynthesis
- UDP-galactose + Undecaprenylphosphate <-> UMP + alpha-D-Galactosyl-diphosphoundecaprenol in the cytosol. UDP galactose:undecaprenyl-phosphate galactose phosphotransferase (EC 2.7.8.6), encoded by ABXX02000002_1_308.

Salmonella enterica serotype O:4 O antigen biosynthesis (group B1)
- UDP-galactose + Undecaprenylphosphate <-> UMP + alpha-D-Galactosyl-diphosphoundecaprenol in the cytosol. UDP galactose:undecaprenyl-phosphate galactose phosphotransferase (EC 2.7.8.6), encoded by ABXX02000002_1_308.

Salmonella enterica serotype O:8 O antigen biosynthesis
- UDP-galactose + Undecaprenylphosphate <-> UMP + alpha-D-Galactosyl-diphosphoundecaprenol in the cytosol. UDP galactose:undecaprenyl-phosphate galactose phosphotransferase (EC 2.7.8.6), encoded by ABXX02000002_1_308.

Salmonella enterica serotype O:9 O antigen biosynthesis
- UDP-galactose + Undecaprenylphosphate <-> UMP + alpha-D-Galactosyl-diphosphoundecaprenol in the cytosol. UDP galactose:undecaprenyl-phosphate galactose phosphotransferase (EC 2.7.8.6), encoded by ABXX02000002_1_308.

Salmonella enterica serotype O:3,10 O antigen biosynthesis
- UDP-galactose + Undecaprenylphosphate <-> UMP + alpha-D-Galactosyl-diphosphoundecaprenol in the cytosol. UDP galactose:undecaprenyl-phosphate galactose phosphotransferase (EC 2.7.8.6), encoded by ABXX02000002_1_308.

Salmonella enterica serotype O:9,46 O antigen biosynthesis
- UDP-galactose + Undecaprenylphosphate <-> UMP + alpha-D-Galactosyl-diphosphoundecaprenol in the cytosol. UDP galactose:undecaprenyl-phosphate galactose phosphotransferase (EC 2.7.8.6), encoded by ABXX02000002_1_308.

Salmonella enterica serotype O:2 O antigen biosynthesis
- UDP-galactose + Undecaprenylphosphate <-> UMP + alpha-D-Galactosyl-diphosphoundecaprenol in the cytosol. UDP galactose:undecaprenyl-phosphate galactose phosphotransferase (EC 2.7.8.6), encoded by ABXX02000002_1_308.

Salmonella enterica serotype O:9,46,27 O antigen biosynthesis
- UDP-galactose + Undecaprenylphosphate <-> UMP + alpha-D-Galactosyl-diphosphoundecaprenol in the cytosol. UDP galactose:undecaprenyl-phosphate galactose phosphotransferase (EC 2.7.8.6), encoded by ABXX02000002_1_308.

Porphyromonas gingivalis O-LPS antigen biosynthesis
- UDP-galactose + Undecaprenylphosphate <-> UMP + alpha-D-Galactosyl-diphosphoundecaprenol in the cytosol. UDP galactose:undecaprenyl-phosphate galactose phosphotransferase (EC 2.7.8.6), encoded by ABXX02000002_1_308.

oxalate degradation III
- H+ + Oxalate + Succinyl-CoA <-> Succinate + Oxalyl-CoA in the cytosol. Succinyl-CoA:oxalate CoA-transferase (EC 2.8.3.2), encoded by ABXX02000005_1_70.
- H+ + Oxalyl-CoA -> CO2 + Formyl-CoA in the cytosol. oxalyl-CoA carboxy-lyase (formyl-CoA-forming) (EC 4.1.1.8), encoded by ABXX02000005_1_68.

methylamine degradation II
- ATP + L-Glutamate + Methanamine -> H+ + ADP + Phosphate + N5-Methyl-L-glutamine in the cytosol. L-Glutamate:methylamine ligase (ADP-forming) (EC 6.3.4.12), encoded by ABXX02000002_1_134.

trehalose degradation VI (periplasmic)
- D-Glucose <-> beta-D-Glucose in the cytosol. D-glucose 1-epimerase (EC 5.1.3.3), no gene assigned.
- beta D-Galactose <-> Galactose in the cytosol. aldose-1-epimerase (EC 5.1.3.3), no gene assigned.

D-arabitol degradation
- ATP + D-Lyxulose -> H+ + ADP + D-Xylulose5-phosphate in the cytosol. ATP:D-xylulose 5-phosphotransferase (EC 2.7.1.17), encoded by ABXX02000001_1_149 or ABXX02000001_1_166.

tetrahydrofolate salvage from 5,10-methenyltetrahydrofolate
- H2O + 5-10-Methenyltetrahydrofolate <-> H+ + 10-Formyltetrahydrofolate in the cytosol. 5,10-Methenyltetrahydrofolate 5-hydrolase(decyclizing) (EC 3.5.4.9), encoded by ABXX02000003_1_68.

taurine biosynthesis I
- H+ + L-Cysteate -> CO2 + Taurine in the cytosol. 3-Sulfo-L-alanine carboxy-lyase (taurine-forming) (EC 4.1.1.29), encoded by ABXX02000001_1_101.

L-glutamate degradation IX (via 4-aminobutanoate)
- H+ + L-Cysteate -> CO2 + Taurine in the cytosol. 3-Sulfo-L-alanine carboxy-lyase (taurine-forming) (EC 4.1.1.29), encoded by ABXX02000001_1_101.

pyruvate fermentation to butanoate
- ATP + Butyrate <-> ADP + Butanoylphosphate in the cytosol. ATP:butanoate 1-phosphotransferase (EC 2.7.2.7, 2.7.2.1, 2.7.2.15, 2.7.2.14), no gene assigned.
- H+ + ATP + Isobutyrate <-> ADP + 2-Methylpropionyl phosphate in the cytosol. ATP:branched-chain-fatty-acid 1-phosphotransferase (EC 2.7.2.7, 2.7.2.1, 2.7.2.15, 2.7.2.14), no gene assigned.

4-aminobenzoate biosynthesis
- L-Glutamine + Chorismate <-> L-Glutamate + ADC in the cytosol. chorismate:L-glutamine aminotransferase (EC 2.6.1.85), encoded by ABXX02000003_1_311.

chloramphenicol biosynthesis
- L-Glutamine + Chorismate <-> L-Glutamate + ADC in the cytosol. chorismate:L-glutamine aminotransferase (EC 2.6.1.85), encoded by ABXX02000003_1_311.

L-tyrosine biosynthesis II
- Oxaloacetate + Pretyrosine <-> L-Aspartate + Prephenate in the cytosol. L-arogenate:2-oxoglutarate aminotransferase (EC 2.6.1.1, 2.6.1.57, 2.6.1.27), encoded by ABXX02000001_1_366 or ABXX02000001_1_416.
- 2-Oxoglutarate + Pretyrosine <-> L-Glutamate + Prephenate in the cytosol. L-arogenate:2-oxoglutarate aminotransferase (EC 2.6.1.79), encoded by ABXX02000001_1_366.

L-phenylalanine biosynthesis II
- Oxaloacetate + Pretyrosine <-> L-Aspartate + Prephenate in the cytosol. L-arogenate:2-oxoglutarate aminotransferase (EC 2.6.1.1, 2.6.1.57, 2.6.1.27), encoded by ABXX02000001_1_366 or ABXX02000001_1_416.
- 2-Oxoglutarate + Pretyrosine <-> L-Glutamate + Prephenate in the cytosol. L-arogenate:2-oxoglutarate aminotransferase (EC 2.6.1.79), encoded by ABXX02000001_1_366.

L-tyrosine biosynthesis III
- Oxaloacetate + Pretyrosine <-> L-Aspartate + Prephenate in the cytosol. L-arogenate:2-oxoglutarate aminotransferase (EC 2.6.1.1, 2.6.1.57, 2.6.1.27), encoded by ABXX02000001_1_366 or ABXX02000001_1_416.
- 2-Oxoglutarate + Pretyrosine <-> L-Glutamate + Prephenate in the cytosol. L-arogenate:2-oxoglutarate aminotransferase (EC 2.6.1.79), encoded by ABXX02000001_1_366.

3-dehydroquinate biosynthesis I
- H2O + Phosphoenolpyruvate + D-Erythrose4-phosphate -> Phosphate + DAHP in the cytosol. Phosphoenolpyruvate:D-erythrose-4-phosphate C-(1-carboxyvinyl)transferase (phosphate hydrolysing, 2-carboxy-2-oxoethyl-forming) (EC 2.5.1.54), encoded by ABXX02000001_1_339 or ABXX02000001_1_340.
- DAHP -> Phosphate + 5-Dehydroquinate in the cytosol. 2-Dehydro-3-deoxy-D-arabino-heptonate 7-phosphate phosphate-lyase (cyclyzing) (EC 4.2.3.4), encoded by ABXX02000003_1_119.

propanoyl CoA degradation I
- ATP + H2CO3 + Propionyl-CoA -> H+ + ADP + Phosphate + D-methylmalonyl-CoA in the cytosol. Propanoyl-CoA:carbon-dioxide ligase (ADP-forming) (EC 6.4.1.3), encoded by ABXX02000001_1_356 and ABXX02000001_1_357.
- 4 H+ + ATP + H2CO3 + Butyryl-CoA -> ADP + Phosphate + Ethylmalonyl-CoA in the cytosol. butanoyl-CoA:carbon-dioxide ligase (ADP-forming) (EC 6.4.1.3), encoded by ABXX02000001_1_356 and ABXX02000001_1_357.

oxalate degradation VI
- H+ + Oxalyl-CoA -> CO2 + Formyl-CoA in the cytosol. oxalyl-CoA carboxy-lyase (formyl-CoA-forming) (EC 4.1.1.8), encoded by ABXX02000005_1_68.

L-lysine biosynthesis V
- 2-Oxoglutarate + L-2-Aminoadipate <-> L-Glutamate + 2-Oxoadipate in the cytosol. L-2-Aminoadipate:2-oxoglutarate aminotransferase (EC 2.6.1.39), encoded by ABXX02000001_1_366.

coumarins biosynthesis (engineered)
- S-Adenosyl-L-methionine + Caffeoyl-CoA <-> H+ + S-Adenosyl-homocysteine + Feruloyl-CoA in the cytosol. S-Adenosyl-L-methionine:caffeoyl-CoA 3-O-methyltransferase (EC 2.1.1.104), encoded by ABXX02000007_1_39.
- S-Adenosyl-L-methionine + 5-Hydroxyferuloyl-CoA <-> 2 H+ + S-Adenosyl-homocysteine + Sinapoyl-CoA in the cytosol. S-adenosyl-L-methionine:caffeoyl-CoA 3-O-methyltransferase (EC 2.1.1.104), encoded by ABXX02000007_1_39.

Entner-Doudoroff shunt
- 6-Phospho-D-gluconate -> H2O + 2-Keto-3-deoxy-6-phosphogluconate in the cytosol. 6-Phospho-D-gluconate hydro-lyase(2-dehydro-3-deoxy-6-phospho-D-gluconate-forming) (EC 4.2.1.12), encoded by ABXX02000001_1_27.
- 6-Phospho-D-gluconate -> H2O + 2-Dehydro-3-deoxy-D-galactonate 6-phosphate in the cytosol. 6-Phospho-D-gluconate hydro-lyase(2-dehydro-3-deoxy-6-phospho-D-gluconate-forming) (EC 4.2.1.12), encoded by ABXX02000001_1_27.

pyrimidine deoxyribonucleosides salvage
- 5-10-Methylenetetrahydrofolate + dUMP -> Dihydrofolate + dTMP in the cytosol. 5,10-Methylenetetrahydrofolate:dUMP C-methyltransferase (EC 2.1.1.45), encoded by ABXX02000001_1_208.
- 5-10-Methylenetetrahydrofolate + dUMP + FMNH2 <-> H+ + FMN + Tetrahydrofolate + dTMP in the cytosol. TMDSf (EC 2.1.1.45), encoded by ABXX02000001_1_208.

dTDP-D-forosamine biosynthesis
- Glucose-1-phosphate + TTP <-> PPi + dTDPglucose in the cytosol. dTTP:alpha-D-glucose-1-phosphate thymidylyltransferase (EC 2.7.7.24), encoded by ABXX02000005_1_9.
- dTDPglucose -> H2O + dTDP-4-oxo-6-deoxy-D-glucose in the cytosol. dTDPglucose 4,6-hydro-lyase (EC 4.2.1.46), encoded by ABXX02000005_1_11 or ABXX02000005_1_21.

dTDP-D-desosamine biosynthesis
- Glucose-1-phosphate + TTP <-> PPi + dTDPglucose in the cytosol. dTTP:alpha-D-glucose-1-phosphate thymidylyltransferase (EC 2.7.7.24), encoded by ABXX02000005_1_9.
- dTDPglucose -> H2O + dTDP-4-oxo-6-deoxy-D-glucose in the cytosol. dTDPglucose 4,6-hydro-lyase (EC 4.2.1.46), encoded by ABXX02000005_1_11 or ABXX02000005_1_21.

dTDP-3-acetamido-alpha-D-fucose biosynthesis
- Glucose-1-phosphate + TTP <-> PPi + dTDPglucose in the cytosol. dTTP:alpha-D-glucose-1-phosphate thymidylyltransferase (EC 2.7.7.24), encoded by ABXX02000005_1_9.
- dTDPglucose -> H2O + dTDP-4-oxo-6-deoxy-D-glucose in the cytosol. dTDPglucose 4,6-hydro-lyase (EC 4.2.1.46), encoded by ABXX02000005_1_11 or ABXX02000005_1_21.

dTDP-D-olivose, dTDP-D-oliose and dTDP-D-mycarose biosynthesis
- Glucose-1-phosphate + TTP <-> PPi + dTDPglucose in the cytosol. dTTP:alpha-D-glucose-1-phosphate thymidylyltransferase (EC 2.7.7.24), encoded by ABXX02000005_1_9.
- dTDPglucose -> H2O + dTDP-4-oxo-6-deoxy-D-glucose in the cytosol. dTDPglucose 4,6-hydro-lyase (EC 4.2.1.46), encoded by ABXX02000005_1_11 or ABXX02000005_1_21.

dTDP-L-olivose biosynthesis
- Glucose-1-phosphate + TTP <-> PPi + dTDPglucose in the cytosol. dTTP:alpha-D-glucose-1-phosphate thymidylyltransferase (EC 2.7.7.24), encoded by ABXX02000005_1_9.
- dTDPglucose -> H2O + dTDP-4-oxo-6-deoxy-D-glucose in the cytosol. dTDPglucose 4,6-hydro-lyase (EC 4.2.1.46), encoded by ABXX02000005_1_11 or ABXX02000005_1_21.

dTDP-L-mycarose biosynthesis
- Glucose-1-phosphate + TTP <-> PPi + dTDPglucose in the cytosol. dTTP:alpha-D-glucose-1-phosphate thymidylyltransferase (EC 2.7.7.24), encoded by ABXX02000005_1_9.
- dTDPglucose -> H2O + dTDP-4-oxo-6-deoxy-D-glucose in the cytosol. dTDPglucose 4,6-hydro-lyase (EC 4.2.1.46), encoded by ABXX02000005_1_11 or ABXX02000005_1_21.

dTDP-L-megosamine biosynthesis
- Glucose-1-phosphate + TTP <-> PPi + dTDPglucose in the cytosol. dTTP:alpha-D-glucose-1-phosphate thymidylyltransferase (EC 2.7.7.24), encoded by ABXX02000005_1_9.
- dTDPglucose -> H2O + dTDP-4-oxo-6-deoxy-D-glucose in the cytosol. dTDPglucose 4,6-hydro-lyase (EC 4.2.1.46), encoded by ABXX02000005_1_11 or ABXX02000005_1_21.

dTDP-4-O-demethyl-beta-L-noviose biosynthesis
- Glucose-1-phosphate + TTP <-> PPi + dTDPglucose in the cytosol. dTTP:alpha-D-glucose-1-phosphate thymidylyltransferase (EC 2.7.7.24), encoded by ABXX02000005_1_9.
- dTDPglucose -> H2O + dTDP-4-oxo-6-deoxy-D-glucose in the cytosol. dTDPglucose 4,6-hydro-lyase (EC 4.2.1.46), encoded by ABXX02000005_1_11 or ABXX02000005_1_21.

dTDP-D-beta-fucofuranose biosynthesis
- Glucose-1-phosphate + TTP <-> PPi + dTDPglucose in the cytosol. dTTP:alpha-D-glucose-1-phosphate thymidylyltransferase (EC 2.7.7.24), encoded by ABXX02000005_1_9.
- dTDPglucose -> H2O + dTDP-4-oxo-6-deoxy-D-glucose in the cytosol. dTDPglucose 4,6-hydro-lyase (EC 4.2.1.46), encoded by ABXX02000005_1_11 or ABXX02000005_1_21.

dTDP-N-acetylviosamine biosynthesis
- Glucose-1-phosphate + TTP <-> PPi + dTDPglucose in the cytosol. dTTP:alpha-D-glucose-1-phosphate thymidylyltransferase (EC 2.7.7.24), encoded by ABXX02000005_1_9.
- dTDPglucose -> H2O + dTDP-4-oxo-6-deoxy-D-glucose in the cytosol. dTDPglucose 4,6-hydro-lyase (EC 4.2.1.46), encoded by ABXX02000005_1_11 or ABXX02000005_1_21.

dTDP-3-acetamido-3,6-dideoxy-alpha-D-glucose biosynthesis
- Glucose-1-phosphate + TTP <-> PPi + dTDPglucose in the cytosol. dTTP:alpha-D-glucose-1-phosphate thymidylyltransferase (EC 2.7.7.24), encoded by ABXX02000005_1_9.
- dTDPglucose -> H2O + dTDP-4-oxo-6-deoxy-D-glucose in the cytosol. dTDPglucose 4,6-hydro-lyase (EC 4.2.1.46), encoded by ABXX02000005_1_11 or ABXX02000005_1_21.

dTDP-6-deoxy-alpha-D-allose biosynthesis
- Glucose-1-phosphate + TTP <-> PPi + dTDPglucose in the cytosol. dTTP:alpha-D-glucose-1-phosphate thymidylyltransferase (EC 2.7.7.24), encoded by ABXX02000005_1_9.
- dTDPglucose -> H2O + dTDP-4-oxo-6-deoxy-D-glucose in the cytosol. dTDPglucose 4,6-hydro-lyase (EC 4.2.1.46), encoded by ABXX02000005_1_11 or ABXX02000005_1_21.

dTDP-alpha-D-mycaminose biosynthesis
- Glucose-1-phosphate + TTP <-> PPi + dTDPglucose in the cytosol. dTTP:alpha-D-glucose-1-phosphate thymidylyltransferase (EC 2.7.7.24), encoded by ABXX02000005_1_9.
- dTDPglucose -> H2O + dTDP-4-oxo-6-deoxy-D-glucose in the cytosol. dTDPglucose 4,6-hydro-lyase (EC 4.2.1.46), encoded by ABXX02000005_1_11 or ABXX02000005_1_21.

dTDP-beta-L-4-epi-vancosamine biosynthesis
- Glucose-1-phosphate + TTP <-> PPi + dTDPglucose in the cytosol. dTTP:alpha-D-glucose-1-phosphate thymidylyltransferase (EC 2.7.7.24), encoded by ABXX02000005_1_9.
- dTDPglucose -> H2O + dTDP-4-oxo-6-deoxy-D-glucose in the cytosol. dTDPglucose 4,6-hydro-lyase (EC 4.2.1.46), encoded by ABXX02000005_1_11 or ABXX02000005_1_21.

dTDP-beta-L-digitoxose biosynthesis
- Glucose-1-phosphate + TTP <-> PPi + dTDPglucose in the cytosol. dTTP:alpha-D-glucose-1-phosphate thymidylyltransferase (EC 2.7.7.24), encoded by ABXX02000005_1_9.
- dTDPglucose -> H2O + dTDP-4-oxo-6-deoxy-D-glucose in the cytosol. dTDPglucose 4,6-hydro-lyase (EC 4.2.1.46), encoded by ABXX02000005_1_11 or ABXX02000005_1_21.

dTDP-D-ravidosamine and dTDP-4-acetyl-D-ravidosamine biosynthesis
- Glucose-1-phosphate + TTP <-> PPi + dTDPglucose in the cytosol. dTTP:alpha-D-glucose-1-phosphate thymidylyltransferase (EC 2.7.7.24), encoded by ABXX02000005_1_9.
- dTDPglucose -> H2O + dTDP-4-oxo-6-deoxy-D-glucose in the cytosol. dTDPglucose 4,6-hydro-lyase (EC 4.2.1.46), encoded by ABXX02000005_1_11 or ABXX02000005_1_21.

dTDP-L-daunosamine biosynthesis
- Glucose-1-phosphate + TTP <-> PPi + dTDPglucose in the cytosol. dTTP:alpha-D-glucose-1-phosphate thymidylyltransferase (EC 2.7.7.24), encoded by ABXX02000005_1_9.
- dTDPglucose -> H2O + dTDP-4-oxo-6-deoxy-D-glucose in the cytosol. dTDPglucose 4,6-hydro-lyase (EC 4.2.1.46), encoded by ABXX02000005_1_11 or ABXX02000005_1_21.

dTDP-sibirosamine biosynthesis
- Glucose-1-phosphate + TTP <-> PPi + dTDPglucose in the cytosol. dTTP:alpha-D-glucose-1-phosphate thymidylyltransferase (EC 2.7.7.24), encoded by ABXX02000005_1_9.
- dTDPglucose -> H2O + dTDP-4-oxo-6-deoxy-D-glucose in the cytosol. dTDPglucose 4,6-hydro-lyase (EC 4.2.1.46), encoded by ABXX02000005_1_11 or ABXX02000005_1_21.

glycerol degradation III
- H+ + NADH + Propanal <-> NAD + Optal in the cytosol. Propane-1,3-diol:NAD+ 1-oxidoreductase (EC 1.1.1.1), encoded by ABXX02000001_1_194 or ABXX02000001_1_288.
- NAD + 1,3-Propanediol <-> H+ + NADH + 3-Hydroxypropanal in the cytosol. propane-1,3-diol:NAD+ 1-oxidoreductase (EC 1.1.1.202), encoded by ABXX02000001_1_194.

D-xylose degradation VI
- D-Xylonate -> H2O + 2-Dehydro-3-deoxy-D-xylonate in the cytosol. D-Xylonate hydro-lyase (EC 4.2.1.82), encoded by ABXX02000001_1_27.

L-arabinose degradation V
- L-Arabinonate -> H2O + 2-Dehydro-3-deoxy-L-pentonate in the cytosol. L-Arabinonate hydro-lyase (EC 4.2.1.25), encoded by ABXX02000001_1_27.

1,2-propanediol biosynthesis from lactate (engineered)
- NADP + 1,2-Propanediol <-> H+ + NADPH + Lactaldehyde in the cytosol. Propane-1,2-diol:NAD+ 1-oxidoreductase (EC 1.1.1.21), encoded by ABXX02000001_1_168 or ABXX02000001_1_387 or ABXX02000002_1_301.
- NADP + (2S)-propane-1,2-diol <-> H+ + NADPH + L-Lactaldehyde in the cytosol. Propane-1,2-diol:NAD+ 1-oxidoreductase (EC 1.1.1.21), encoded by ABXX02000001_1_168 or ABXX02000001_1_387 or ABXX02000002_1_301.

m-cresol degradation
- NAD + 2-phenylethanol <-> H+ + NADH + alpha-Tolualdehyde in the cytosol. Phenylethylalcohol:NAD+ oxidoreductase (EC 1.1.1.1), encoded by ABXX02000001_1_194 or ABXX02000001_1_288.
- NAD + Tyrosol <-> H+ + NADH + 4-Hydroxyphenylacetaldehyde in the cytosol. 4-Hydroxyphenylethanol:NAD+ oxidoreductase (EC 1.1.1.1), encoded by ABXX02000001_1_194 or ABXX02000001_1_288.

1,3-dimethylbenzene degradation to 3-methylbenzoate
- NAD + 2-phenylethanol <-> H+ + NADH + alpha-Tolualdehyde in the cytosol. Phenylethylalcohol:NAD+ oxidoreductase (EC 1.1.1.1), encoded by ABXX02000001_1_194 or ABXX02000001_1_288.
- NAD + Tyrosol <-> H+ + NADH + 4-Hydroxyphenylacetaldehyde in the cytosol. 4-Hydroxyphenylethanol:NAD+ oxidoreductase (EC 1.1.1.1), encoded by ABXX02000001_1_194 or ABXX02000001_1_288.

1,4-dimethylbenzene degradation to 4-methylbenzoate
- NAD + 2-phenylethanol <-> H+ + NADH + alpha-Tolualdehyde in the cytosol. Phenylethylalcohol:NAD+ oxidoreductase (EC 1.1.1.1), encoded by ABXX02000001_1_194 or ABXX02000001_1_288.
- NAD + Tyrosol <-> H+ + NADH + 4-Hydroxyphenylacetaldehyde in the cytosol. 4-Hydroxyphenylethanol:NAD+ oxidoreductase (EC 1.1.1.1), encoded by ABXX02000001_1_194 or ABXX02000001_1_288.

3-chlorotoluene degradation II
- NAD + 2-phenylethanol <-> H+ + NADH + alpha-Tolualdehyde in the cytosol. Phenylethylalcohol:NAD+ oxidoreductase (EC 1.1.1.1), encoded by ABXX02000001_1_194 or ABXX02000001_1_288.
- NAD + Tyrosol <-> H+ + NADH + 4-Hydroxyphenylacetaldehyde in the cytosol. 4-Hydroxyphenylethanol:NAD+ oxidoreductase (EC 1.1.1.1), encoded by ABXX02000001_1_194 or ABXX02000001_1_288.